# Peptidoglycan biosynthesis - Wolbachia endosymbiont of Litomosoides sigmodontis
KEGG pathway wel00550
Organism: Wolbachia endosymbiont of Litomosoides sigmodontis (Prokaryotes > Bacteria > Alphaproteobacteria > Wolbachia)
Derived from the reference map by orthology, which does not show that the pathway is active here.
Class: Metabolism > Glycan biosynthesis and metabolism

Reactions:
* UDP-N-acetyl-alpha-D-glucosamine => UDP-N-acetyl-3-(1-carboxyvinyl)-D-glucosamine. Phosphoenolpyruvate + UDP-N-acetyl-alpha-D-glucosamine <=> UDP-N-acetyl-3-(1-carboxyvinyl)-D-glucosamine + Orthophosphate (R00660, EC 2.5.1.7). Catalysed by UDP-N-acetylglucosamine 1-carboxyvinyltransferase: murA (GOY07_03065).
* UDP-N-acetyl-3-(1-carboxyvinyl)-D-glucosamine => UDP-N-acetylmuramate. UDP-N-acetylmuramate + NAD+ <=> UDP-N-acetyl-3-(1-carboxyvinyl)-D-glucosamine + NADH + H+ (R03191, EC 1.3.1.98). Catalysed by UDP-N-acetylmuramate dehydrogenase: murB (GOY07_02155).
* UDP-N-acetylmuramate => UDP-N-acetylmuramoyl-L-alanine. ATP + UDP-N-acetylmuramate + L-Alanine <=> ADP + Orthophosphate + UDP-N-acetylmuramoyl-L-alanine (R03193, EC 6.3.2.8). Catalysed by UDP-N-acetylmuramate--alanine ligase: murC (GOY07_02980).
* UDP-N-acetylmuramoyl-L-alanine => UDP-N-acetylmuramoyl-L-alanyl-D-glutamate. ATP + UDP-N-acetylmuramoyl-L-alanine + D-Glutamate <=> ADP + Orthophosphate + UDP-N-acetylmuramoyl-L-alanyl-D-glutamate (R02783, EC 6.3.2.9). Catalysed by UDP-N-acetylmuramoylalanine--D-glutamate ligase: murD (GOY07_04060).
* UDP-N-acetylmuramoyl-L-alanyl-gamma-D-glutamyl-L-lysine + D-Alanyl-D-alanine => UDPMurNAc(oyl-L-Ala-D-gamma-Glu-L-Lys-D-Ala-D-Ala). ATP + UDP-N-acetylmuramoyl-L-alanyl-gamma-D-glutamyl-L-lysine + D-Alanyl-D-alanine <=> ADP + Orthophosphate + UDPMurNAc(oyl-L-Ala-D-gamma-Glu-L-Lys-D-Ala-D-Ala) (R04573, EC 6.3.2.10). Catalysed by UDP-N-acetylmuramoyl-tripeptide--D-alanyl-D-alanine ligase: murF (GOY07_00130).
* UDPMurNAc(oyl-L-Ala-D-gamma-Glu-L-Lys-D-Ala-D-Ala) + di-trans,poly-cis-Undecaprenyl phosphate => MurAc(oyl-L-Ala-D-gamma-Glu-L-Lys-D-Ala-D-Ala)-diphospho-undecaprenol. UDPMurNAc(oyl-L-Ala-D-gamma-Glu-L-Lys-D-Ala-D-Ala) + di-trans,poly-cis-Undecaprenyl phosphate <=> UMP + MurAc(oyl-L-Ala-D-gamma-Glu-L-Lys-D-Ala-D-Ala)-diphospho-undecaprenol (R05629, EC 2.7.8.13). Catalysed by phospho-N-acetylmuramoyl-pentapeptide-transferase: GOY07_02630.
* MurAc(oyl-L-Ala-D-gamma-Glu-L-Lys-D-Ala-D-Ala)-diphospho-undecaprenol => Undecaprenyl-diphospho-N-acetylmuramoyl-(N-acetylglucosamine)-L-alanyl-gamma-D-glutamyl-L-lysyl-D-alanyl-D-alanine. MurAc(oyl-L-Ala-D-gamma-Glu-L-Lys-D-Ala-D-Ala)-diphospho-undecaprenol + UDP-N-acetyl-alpha-D-glucosamine <=> Undecaprenyl-diphospho-N-acetylmuramoyl-(N-acetylglucosamine)-L-alanyl-gamma-D-glutamyl-L-lysyl-D-alanyl-D-alanine + UDP (R05662, EC 2.4.1.227). Catalysed by UDP-N-acetylglucosamine--N-acetylmuramyl-(pentapeptide) pyrophosphoryl-undecaprenol N-acetylglucosamine transferase: GOY07_00920.
* UDP-N-acetylmuramoyl-L-alanyl-D-glutamate => UDP-N-acetylmuramoyl-L-alanyl-gamma-D-glutamyl-meso-2,6-diaminopimelate. ATP + UDP-N-acetylmuramoyl-L-alanyl-D-glutamate + meso-2,6-Diaminoheptanedioate <=> ADP + Orthophosphate + UDP-N-acetylmuramoyl-L-alanyl-gamma-D-glutamyl-meso-2,6-diaminopimelate (R02788, EC 6.3.2.13). Catalysed by UDP-N-acetylmuramoyl-L-alanyl-D-glutamate--2,6-diaminopimelate ligase: murE (GOY07_02120).
* UDP-N-acetylmuramoyl-L-alanyl-gamma-D-glutamyl-meso-2,6-diaminopimelate + D-Alanyl-D-alanine => UDP-N-acetylmuramoyl-L-alanyl-D-glutamyl-6-carboxy-L-lysyl-D-alanyl-D-alanine. ATP + UDP-N-acetylmuramoyl-L-alanyl-gamma-D-glutamyl-meso-2,6-diaminopimelate + D-Alanyl-D-alanine <=> ADP + Orthophosphate + UDP-N-acetylmuramoyl-L-alanyl-D-glutamyl-6-carboxy-L-lysyl-D-alanyl-D-alanine (R04617, EC 6.3.2.10). Catalysed by UDP-N-acetylmuramoyl-tripeptide--D-alanyl-D-alanine ligase: murF.
* UDP-N-acetylmuramoyl-L-alanyl-D-glutamyl-6-carboxy-L-lysyl-D-alanyl-D-alanine + di-trans,poly-cis-Undecaprenyl phosphate => Undecaprenyl-diphospho-N-acetylmuramoyl-L-alanyl-D-glutamyl-meso-2,6-diaminopimeloyl-D-alanyl-D-alanine. UDP-N-acetylmuramoyl-L-alanyl-D-glutamyl-6-carboxy-L-lysyl-D-alanyl-D-alanine + di-trans,poly-cis-Undecaprenyl phosphate <=> UMP + Undecaprenyl-diphospho-N-acetylmuramoyl-L-alanyl-D-glutamyl-meso-2,6-diaminopimeloyl-D-alanyl-D-alanine (R05630, EC 2.7.8.13). Catalysed by phospho-N-acetylmuramoyl-pentapeptide-transferase: GOY07_02630.
* Undecaprenyl-diphospho-N-acetylmuramoyl-L-alanyl-D-glutamyl-meso-2,6-diaminopimeloyl-D-alanyl-D-alanine => Undecaprenyl-diphospho-N-acetylmuramoyl-(N-acetylglucosamine)-L-alanyl-D-glutamyl-meso-2,6-diaminopimeloyl-D-alanyl-D-alanine. Undecaprenyl-diphospho-N-acetylmuramoyl-L-alanyl-D-glutamyl-meso-2,6-diaminopimeloyl-D-alanyl-D-alanine + UDP-N-acetyl-alpha-D-glucosamine <=> Undecaprenyl-diphospho-N-acetylmuramoyl-(N-acetylglucosamine)-L-alanyl-D-glutamyl-meso-2,6-diaminopimeloyl-D-alanyl-D-alanine + UDP (R05032, EC 2.4.1.227). Catalysed by UDP-N-acetylglucosamine--N-acetylmuramyl-(pentapeptide) pyrophosphoryl-undecaprenol N-acetylglucosamine transferase: GOY07_00920.
* UDP-N-acetyl-3-(1-carboxyvinyl)-D-glucosamine => UDP-N-acetylmuramate. UDP-N-acetylmuramate + NADP+ <=> UDP-N-acetyl-3-(1-carboxyvinyl)-D-glucosamine + NADPH + H+ (R03192, EC 1.3.1.98). Catalysed by UDP-N-acetylmuramate dehydrogenase: murB.
* D-Alanine <=> D-Alanyl-D-alanine. ATP + 2 D-Alanine <=> ADP + Orthophosphate + D-Alanyl-D-alanine (R01150, EC 6.3.2.4). Catalysed by D-alanine-D-alanine ligase: GOY07_00850.
* trans,trans-Farnesyl diphosphate => di-trans,poly-cis-Undecaprenyl diphosphate. trans,trans-Farnesyl diphosphate + 8 Isopentenyl diphosphate <=> di-trans,poly-cis-Undecaprenyl diphosphate + 8 Diphosphate (R06447, EC 2.5.1.31). Catalysed by undecaprenyl diphosphate synthase: uppS (GOY07_01840).

Other genes on the map:
* rodA (GOY07_02370): rod shape-determining protein RodA [K05837; EC 2.4.99.28]
* GOY07_00440: penicillin-binding protein [K05515; EC 3.4.16.4]
* GOY07_02025: D-alanyl-D-alanine carboxypeptidase [K07258; EC 3.4.16.4]
